A KEGG organism pathway
Organism: Burkholderia thailandensis MSMB121 (Prokaryotes > Bacteria > Betaproteobacteria > Burkholderia)
Projected from a reference pathway through KEGG orthologs, so not all of it need apply to this organism.

[Genes]
- rnc (BTI_1201): ribonuclease III [K03685; EC 3.1.26.3]
- BTI_1143: exonuclease family protein [K13288; EC 3.1.-.-]

The pathway described above: Ribosome biogenesis in eukaryotes - Burkholderia thailandensis MSMB121
KEGG pathway btd03008
Class: Genetic Information Processing > Translation
